bin25.mdl (vicru93/Community-scale-metabolic-modelling-in-AD): Exchange and demand reactions
Organism: an organism or community that the file does not name
109 reactions.

Boundary reactions, extracellular space, both ways: Formate; gly-asn-L; Hg2+; Fumarate; Na+; L-Tryptophan; Phosphate; CoA; CELB; D-Lactate; Gly-Gln; Acetate; K+; H2S; Pyruvate; ala-L-asp-L; H2O; TRHL; H2S2O3; Dulcose; 4-Hydroxybenzoate; met-L-ala-L; 5-Aminolevulinate; Ethanol; Cytosine; Sorbitol; Cys-Gly; Cu2+; Enterobactin; D-Ribose; H+; Succinate; Spermidine; Cd2+; D-Glucose; Putrescine; chromate; L-Proline; Gly-Tyr; L-Glutamine; NADP; fe3; Salicin; HYXN; AMP; Ala-His; N-Acetyl-D-glucosamine; D-Fructose; D-Mannose; Pb; Co2+; Isocitrate; XAN; ala-L-Thr-L; Ala-Gln; gly-asp-L; GMP; Ursin; Sulfite; S-Adenosyl-L-methionine; Gly-Leu; LACT; Choline; Nitrite; Carnitine; Butyro-betaine; Uracil; ABEE; gly-glu-L; Thiamin; Ca2+; ala-L-glu-L; D-Mannitol; Gly-Met; Mn2+; L-Methionine; NH3; Sucrose; Gly-Phe; Tetrathionate; 5-Methylthio-D-ribose; Glycerol-3-phosphate; Acetaldehyde; BIOT; L-Tyrosine; Choline sulfate; L-alanylglycine; D-Methionine; ARSENOBETAINE; Cl-; GLUM; Maltose; gly-pro-L; L-methionine R-oxide; Chorismate; L-Methionine S-oxide; O2; CO2; Mg; BET; Ala-Leu; Gly-Cys; crotonobetaine; Fe-enterochlin; H2; Riboflavin; Zn2+.
Boundary reactions, cytosol, leaves the system: glycogen(n-1); Biomass.